# Microbial metabolism in diverse environments - Brevibacillus formosus (part 2 of 2)
KEGG pathway bfm01120
Organism: Brevibacillus formosus (Prokaryotes > Bacteria > Bacilli > Brevibacillus)
Derived from the reference map by orthology, which does not show that the pathway is active here.

## Further reactions
  2-Dehydro-3-deoxy-6-phospho-D-gluconate <=> Pyruvate + D-Glyceraldehyde 3-phosphate. 2-Dehydro-3-deoxy-6-phospho-D-gluconate <=> D-Glyceraldehyde 3-phosphate + Pyruvate (R05605, EC 4.1.2.14). Catalysed by 2-dehydro-3-deoxy-phosphogluconate aldolase: BP422_10945.
  3-Oxopropanoate <=> Acetyl-CoA. 3-Oxopropanoate + CoA + NAD+ <=> Acetyl-CoA + CO2 + NADH + H+ (R00705, EC 1.2.1.18, 1.2.1.27). Catalysed by malonate-semialdehyde dehydrogenase (acetylating) / methylmalonate-semialdehyde dehydrogenase: BP422_11360.
  3-Oxopropanoate <=> Acetyl-CoA. 3-Oxopropanoate + CoA + NADP+ <=> Acetyl-CoA + CO2 + NADPH + H+ (R00706, EC 1.2.1.18). Catalysed by malonate-semialdehyde dehydrogenase (acetylating) / methylmalonate-semialdehyde dehydrogenase: BP422_11360.
  D-Fructose 6-phosphate <=> D-Fructose 1,6-bisphosphate. ATP + D-Fructose 6-phosphate <=> ADP + D-Fructose 1,6-bisphosphate (R00756, EC 2.7.1.11). Catalysed by 6-phosphofructokinase 1: BP422_02050.
  Oxaloacetate <=> Phosphoenolpyruvate. ATP + Oxaloacetate <=> ADP + Phosphoenolpyruvate + CO2 (R00341, EC 4.1.1.49). Catalysed by phosphoenolpyruvate carboxykinase (ATP): BP422_20125.
  Thiosulfate <=> Tetrathionate. 2 Thiosulfate + Decylubiquinone <=> Tetrathionate + Decylubiquinol (R07177, EC 1.8.5.2). Catalysed by thiosulfate dehydrogenase (quinone) large subunit: BP422_21580.
  Acetaldehyde <=> Acetate. Acetaldehyde + NADP+ + H2O <=> Acetate + NADPH + H+ (R00711, EC 1.2.1.-). Catalysed by aldehyde dehydrogenase: BP422_23830.
  Glycolate <=> Glyoxylate. Glycolate + Oxygen <=> Glyoxylate + Hydrogen peroxide (R00475, EC 1.1.3.15). Catalysed by glycolate dehydrogenase FAD-linked subunit: BP422_02825; glycolate dehydrogenase iron-sulfur subunit: BP422_02830.
  Glycolate <=> Glyoxylate. Glycolate + Acceptor <=> Glyoxylate + Reduced acceptor (R00476, EC 1.1.99.14). Catalysed by glycolate dehydrogenase FAD-linked subunit: BP422_02825; glycolate dehydrogenase iron-sulfur subunit: BP422_02830.
  Glycolate <=> Glyoxylate. Glycolate + NAD+ <=> Glyoxylate + NADH + H+ (R00717, EC 1.1.1.26). Catalysed by glyoxylate reductase: BP422_19730.
  Succinate <=> Succinyl-CoA. Succinyl-CoA + Acetate <=> Acetyl-CoA + Succinate (R10343, EC 2.8.3.18). Catalysed by succinyl-CoA:acetate CoA-transferase: BP422_27375.
  (S)-Malate <=> Glyoxylate. (S)-Malate + CoA <=> Acetyl-CoA + H2O + Glyoxylate (R00472, EC 2.3.3.9). Catalysed by malate synthase: BP422_25390.
  Pyruvate <=> Phosphoenolpyruvate. ATP + Pyruvate <=> ADP + Phosphoenolpyruvate (R00200, EC 2.7.1.40). Catalysed by pyruvate kinase: BP422_02055.
  Phosphonoacetaldehyde <=> Acetaldehyde. Phosphonoacetaldehyde + H2O <=> Acetaldehyde + Orthophosphate (R00747, EC 3.11.1.1). Catalysed by phosphonoacetaldehyde hydrolase: BP422_18150.
  Pyruvate <=> Acetyl-CoA. Pyruvate + CoA + NAD+ <=> Acetyl-CoA + CO2 + NADH + H+ (R00209, EC 1.2.1.104). Catalysed by pyruvate dehydrogenase E1 component subunit alpha: BP422_11610; pyruvate dehydrogenase E1 component subunit beta: BP422_11605; dihydrolipoyl dehydrogenase: BP422_07045, BP422_09040, BP422_11595, BP422_21710; pyruvate dehydrogenase E2 component (dihydrolipoyllysine-residue acetyltransferase): BP422_11600, BP422_21715.
  Succinate semialdehyde <=> Succinate. Succinate semialdehyde + NAD+ + H2O <=> Succinate + NADH + H+ (R00713, EC 1.2.1.16). Catalysed by succinate-semialdehyde dehydrogenase / glutarate-semialdehyde dehydrogenase: gabD.
  Succinate semialdehyde <=> Succinate. Succinate semialdehyde + NADP+ + H2O <=> Succinate + NADPH + H+ (R00714, EC 1.2.1.16, 1.2.1.79). Catalysed by succinate-semialdehyde dehydrogenase / glutarate-semialdehyde dehydrogenase: gabD.
  (S)-3-Hydroxybutanoyl-CoA <=> Acetoacetyl-CoA. (S)-3-Hydroxybutanoyl-CoA + NADP+ <=> Acetoacetyl-CoA + NADPH + H+ (R01976, EC 1.1.1.157). Catalysed by 3-hydroxybutyryl-CoA dehydrogenase: BP422_01135, BP422_09935, BP422_20760, BP422_20765, BP422_23165.
  L-Glutamate <=> L-Glutamine. 2 L-Glutamate + NADP+ <=> L-Glutamine + 2-Oxoglutarate + NADPH + H+ (R00114, EC 1.4.1.13). Catalysed by glutamate synthase (NADPH) large chain: BP422_08835.
  L-Glutamate <=> 2-Oxoglutarate. L-Glutamate + NAD+ + H2O <=> 2-Oxoglutarate + Ammonia + NADH + H+ (R00243, EC 1.4.1.2). Catalysed by glutamate dehydrogenase: BP422_07375, BP422_29595.
  2-Oxoglutarate <=> Succinyl-CoA. 2-Oxoglutarate + CoA + NAD+ <=> Succinyl-CoA + CO2 + NADH + H+ (R08549, EC 1.2.1.105). Catalysed by dihydrolipoyl dehydrogenase: BP422_07045, BP422_09040, BP422_11595, BP422_21710.
  4-Aminobutanoate <=> Succinate semialdehyde. 4-Aminobutanoate + 2-Oxoglutarate <=> Succinate semialdehyde + L-Glutamate (R01648, EC 2.6.1.19). Catalysed by 4-aminobutyrate aminotransferase / (S)-3-amino-2-methylpropionate transaminase / 5-aminovalerate transaminase: BP422_24345.
  L-Glutamyl-tRNA(Glu) <=> (S)-4-Amino-5-oxopentanoate. L-Glutamyl-tRNA(Glu) + NADPH + H+ <=> (S)-4-Amino-5-oxopentanoate + tRNA(Glu) + NADP+ (R04109, EC 1.2.1.70). Catalysed by glutamyl-tRNA reductase: BP422_04180.
  (S)-4-Amino-5-oxopentanoate <=> 5-Aminolevulinate. 5-Aminolevulinate <=> (S)-4-Amino-5-oxopentanoate (R02272, EC 5.4.3.8). Catalysed by glutamate-1-semialdehyde 2,1-aminomutase: BP422_00485.
  5-Aminolevulinate <=> Porphobilinogen. 2 5-Aminolevulinate <=> Porphobilinogen + 2 H2O (R00036, EC 4.2.1.24). Catalysed by porphobilinogen synthase: BP422_04200.
  Porphobilinogen <=> Hydroxymethylbilane. 4 Porphobilinogen + H2O <=> Hydroxymethylbilane + 4 Ammonia (R00084, EC 2.5.1.61). Catalysed by hydroxymethylbilane synthase: BP422_04190.
  Hydroxymethylbilane <=> Uroporphyrinogen III. Hydroxymethylbilane <=> Uroporphyrinogen III + H2O (R03165, EC 4.2.1.75). Catalysed by uroporphyrinogen-III synthase: BP422_04195; uroporphyrinogen III methyltransferase / synthase: BP422_17035.
  Uroporphyrinogen III <=> Precorrin 2. 2 S-Adenosyl-L-methionine + Uroporphyrinogen III <=> 2 S-Adenosyl-L-homocysteine + Precorrin 2 (R03194, EC 2.1.1.107). Catalysed by uroporphyrin-III C-methyltransferase: BP422_01525; uroporphyrinogen III methyltransferase / synthase: BP422_17035.
  Isocitrate <=> Glyoxylate. Isocitrate <=> Succinate + Glyoxylate (R00479, EC 4.1.3.1). Catalysed by isocitrate/methylisocitrate lyase: BP422_25395.
  3-Phospho-D-glycerate <=> 3-Phosphonooxypyruvate. 3-Phospho-D-glycerate + NAD+ <=> 3-Phosphonooxypyruvate + NADH + H+ (R01513, EC 1.1.1.95). Catalysed by D-3-phosphoglycerate dehydrogenase / 2-oxoglutarate reductase: BP422_07320.
  Glycerone phosphate <=> Methylglyoxal. Glycerone phosphate <=> Methylglyoxal + Orthophosphate (R01016, EC 4.2.3.3). Catalysed by methylglyoxal synthase: BP422_07700.
  D-Ribose 5-phosphate <=> 5-Phospho-alpha-D-ribose 1-diphosphate. ATP + D-Ribose 5-phosphate <=> AMP + 5-Phospho-alpha-D-ribose 1-diphosphate (R01049, EC 2.7.6.1). Catalysed by ribose-phosphate pyrophosphokinase: BP422_25815.
  D-Lysine <=> 6-Amino-2-oxohexanoate. D-Lysine + 2-Oxo acid <=> 6-Amino-2-oxohexanoate + D-Amino acid (R02851, EC 2.6.1.21). Catalysed by D-alanine transaminase: BP422_06710.
  L-Serine <=> O-Acetyl-L-serine. L-Serine + Acetyl-CoA <=> O-Acetyl-L-serine + CoA (R00586, EC 2.3.1.30). Catalysed by serine O-acetyltransferase: BP422_26400.
  Hydrogen sulfide + O-Acetyl-L-serine <=> Acetate + L-Cysteine. O-Acetyl-L-serine + Hydrogen sulfide <=> L-Cysteine + Acetate (R00897, EC 2.5.1.47). Catalysed by cysteine synthase: BP422_03785, BP422_26240.
  L-Serine <=> 5,10-Methylenetetrahydromethanopterin. L-Serine + 5,6,7,8-Tetrahydromethanopterin <=> 5,10-Methylenetetrahydromethanopterin + Glycine + H2O (R09099, EC 2.1.2.1). Catalysed by glycine hydroxymethyltransferase: BP422_08925, BP422_23020.
  2-Phospho-D-glycerate <=> 3-Phospho-D-glycerate (R01518, EC 5.4.2.11, 5.4.2.12). Catalysed by 2,3-bisphosphoglycerate-dependent phosphoglycerate mutase: BP422_05375, BP422_21470, BP422_22490; 2,3-bisphosphoglycerate-independent phosphoglycerate mutase: BP422_22170; 2,3-bisphosphoglycerate-dependent phosphoglycerate mutase: BP422_16560.
  alpha-D-Glucose 6-phosphate <=> beta-D-Fructose 6-phosphate (R02740, EC 5.3.1.9). Catalysed by glucose-6-phosphate isomerase: BP422_29795; glucose/mannose-6-phosphate isomerase: BP422_24610.
  Homogentisate <=> 4-Maleylacetoacetate. Homogentisate + Oxygen <=> 4-Maleylacetoacetate (R02519, EC 1.13.11.5). Catalysed by homogentisate 1,2-dioxygenase: BP422_16145.
  4-Hydroxybenzoate <=> Phenol. 4-Hydroxybenzoate <=> Phenol + CO2 (R01238, EC 4.1.1.61). Catalysed by flavin prenyltransferase: BP422_07540.
  S-(Hydroxymethyl)glutathione <=> S-Formylglutathione. S-(Hydroxymethyl)glutathione + NAD+ <=> S-Formylglutathione + NADH + H+ (R06983, EC 1.1.1.284). Catalysed by S-(hydroxymethyl)glutathione dehydrogenase / alcohol dehydrogenase: BP422_29345.
  Methylamine <=> N-Methyl-L-glutamate. Methylamine + L-Glutamate <=> Ammonia + N-Methyl-L-glutamate (R01586, EC 2.1.1.21). Catalysed by methylamine---glutamate N-methyltransferase subunit C: BP422_08225, BP422_10540.
  D-Gluconic acid <=> 2-Keto-D-gluconic acid. D-Gluconic acid + FAD <=> 2-Keto-D-gluconic acid + FADH2 (R01741, EC 1.1.99.3). Catalysed by gluconate 2-dehydrogenase alpha chain: BP422_23385; gluconate 2-dehydrogenase gamma chain: BP422_23390.
  L-Aspartate 4-semialdehyde <=> (2S,4S)-4-Hydroxy-2,3,4,5-tetrahydrodipicolinate. L-Aspartate 4-semialdehyde + Pyruvate <=> (2S,4S)-4-Hydroxy-2,3,4,5-tetrahydrodipicolinate + H2O (R10147, EC 4.3.3.7). Catalysed by 4-hydroxy-tetrahydrodipicolinate synthase: BP422_12485.
  3-Hydroxypimeloyl-CoA <=> 3-Oxopimeloyl-CoA. 3-Hydroxypimeloyl-CoA + NAD+ <=> 3-Oxopimeloyl-CoA + NADH + H+ (R05305, EC 1.1.1.35). Catalysed by 3-hydroxyacyl-CoA dehydrogenase: BP422_20310.
  3-Oxopimeloyl-CoA <=> Glutaryl-CoA. 3-Oxopimeloyl-CoA + CoA <=> Glutaryl-CoA + Acetyl-CoA (R05586, EC 2.3.1.16). Catalysed by acetyl-CoA acyltransferase: BP422_20305.
  Ammonia <=> L-Glutamine. ATP + L-Glutamate + Ammonia <=> ADP + Orthophosphate + L-Glutamine (R00253, EC 6.3.1.2). Catalysed by glutamine synthetase: BP422_12195, BP422_20410.
  Acrylic acid <=> Acrylamide. Acrylic acid + Ammonia <=> Acrylamide + H2O (R05551, EC 3.5.1.4). Catalysed by amidase: BP422_07935, BP422_21110.
  3'-Phosphoadenylyl sulfate <=> Adenylyl sulfate. 3'-Phosphoadenylyl sulfate + H2O <=> Adenylyl sulfate + Orthophosphate (R00508, EC 3.1.3.7). Catalysed by bifunctional oligoribonuclease and PAP phosphatase NrnA: BP422_12545.
  O-Succinyl-L-homoserine + Hydrogen sulfide <=> L-Homocysteine + Succinate (R01288, EC 2.5.1.48). Catalysed by cystathionine gamma-synthase: BP422_09775, BP422_14695.
  Hydrogen sulfide <=> Polysulfide. n Hydrogen sulfide + n Quinone <=> Polysulfide + n Hydroquinone (R10152, EC 1.8.5.4). Catalysed by sulfide:quinone oxidoreductase: BP422_09330.
  Thiosulfate <=> Sulfite. Thiosulfate + Cyanide ion <=> Sulfite + Thiocyanate (R01931, EC 2.8.1.1). Catalysed by thiosulfate/3-mercaptopyruvate sulfurtransferase: BP422_06340.
  UDP-glucose <=> UDP-glucuronate. UDP-glucose + H2O + 2 NAD+ <=> UDP-glucuronate + 2 NADH + 2 H+ (R00286, EC 1.1.1.22). Catalysed by UDPglucose 6-dehydrogenase: BP422_07830.
  Ethanol <=> Acetaldehyde. Ethanol + NAD+ <=> Acetaldehyde + NADH + H+ (R00754, EC 1.1.1.1). Catalysed by S-(hydroxymethyl)glutathione dehydrogenase / alcohol dehydrogenase: BP422_29345; alcohol dehydrogenase, propanol-preferring: BP422_18955.
  D-Fructose 1-phosphate <=> Glycerone phosphate. D-Fructose 1-phosphate <=> Glycerone phosphate + D-Glyceraldehyde (R02568, EC 4.1.2.13). Catalysed by fructose-bisphosphate aldolase, class II: BP422_23120.
  beta-D-Glucose <=> beta-D-Glucose 6-phosphate. ATP + beta-D-Glucose <=> ADP + beta-D-Glucose 6-phosphate (R01600, EC 2.7.1.2). Catalysed by glucokinase: BP422_03770, BP422_10110, BP422_24600, BP422_28980.
  alpha-D-Glucose <=> alpha-D-Glucose 6-phosphate. ATP + alpha-D-Glucose <=> ADP + alpha-D-Glucose 6-phosphate (R01786, EC 2.7.1.2). Catalysed by glucokinase: BP422_03770, BP422_10110, BP422_24600, BP422_28980.
  D-Glucose 1-phosphate <=> alpha-D-Glucose 6-phosphate (R00959, EC 5.4.2.2). Catalysed by phosphoglucomutase: BP422_03960.
  Butanal <=> Butanoyl-CoA. Butanal + CoA + NAD+ <=> Butanoyl-CoA + NADH + H+ (R01172, EC 1.2.1.10). Catalysed by acetaldehyde dehydrogenase (acetylating): BP422_23730; acetaldehyde dehydrogenase: BP422_09715.
  Butanoyl-CoA <=> Crotonoyl-CoA. Butanoyl-CoA + FAD <=> FADH2 + Crotonoyl-CoA (R01175, EC 1.3.8.1). Catalysed by butyryl-CoA dehydrogenase: BP422_23155.
  L-Homoserine <=> O-Phospho-L-homoserine. ATP + L-Homoserine <=> ADP + O-Phospho-L-homoserine (R01771, EC 2.7.1.39). Catalysed by homoserine kinase: BP422_04460.
  O-Phospho-L-homoserine <=> L-Threonine. O-Phospho-L-homoserine + H2O <=> L-Threonine + Orthophosphate (R01466, EC 4.2.3.1). Catalysed by threonine synthase: BP422_04455.
  L-Threonine <=> Glycine. L-Threonine <=> Glycine + Acetaldehyde (R00751, EC 4.1.2.48). Catalysed by threonine aldolase: BP422_11630.
  L-Homoserine <=> L-Aspartate 4-semialdehyde. L-Homoserine + NAD+ <=> L-Aspartate 4-semialdehyde + NADH + H+ (R01773, EC 1.1.1.3). Catalysed by homoserine dehydrogenase: BP422_04450, BP422_09780, BP422_10510, BP422_14130.
  L-Homoserine <=> L-Aspartate 4-semialdehyde. L-Homoserine + NADP+ <=> L-Aspartate 4-semialdehyde + NADPH + H+ (R01775, EC 1.1.1.3). Catalysed by homoserine dehydrogenase: BP422_04450, BP422_09780, BP422_10510, BP422_14130.
  L-Homoserine <=> O-Succinyl-L-homoserine. Succinyl-CoA + L-Homoserine <=> CoA + O-Succinyl-L-homoserine (R01777, EC 2.3.1.46). Catalysed by homoserine O-succinyltransferase/O-acetyltransferase: BP422_29600.
  4-Hydroxyphenylacetate <=> 3,4-Dihydroxyphenylacetate. 4-Hydroxyphenylacetate + Oxygen + NADH + H+ <=> 3,4-Dihydroxyphenylacetate + NAD+ + H2O (R02698, EC 1.14.14.9). Catalysed by anthranilate 3-monooxygenase (FAD) / 4-hydroxyphenylacetate 3-monooxygenase: BP422_09685.
  N-Succinyl-LL-2,6-diaminoheptanedioate <=> LL-2,6-Diaminoheptanedioate. N-Succinyl-LL-2,6-diaminoheptanedioate + H2O <=> Succinate + LL-2,6-Diaminoheptanedioate (R02734, EC 3.5.1.18). Catalysed by succinyl-diaminopimelate desuccinylase: BP422_04000, BP422_08065, BP422_17475.
  LL-2,6-Diaminoheptanedioate <=> meso-2,6-Diaminoheptanedioate (R02735, EC 5.1.1.7). Catalysed by diaminopimelate epimerase: BP422_16380.
  meso-2,6-Diaminoheptanedioate <=> L-Lysine. meso-2,6-Diaminoheptanedioate <=> L-Lysine + CO2 (R00451, EC 4.1.1.20). Catalysed by diaminopimelate decarboxylase: BP422_07220, BP422_16920.
  D-Fructose <=> D-Fructose 1-phosphate. Protein N(pi)-phospho-L-histidine + D-Fructose <=> Protein histidine + D-Fructose 1-phosphate (R03232, EC 2.7.1.202). Catalysed by fructose PTS system EIIBC or EIIC component: BP422_24745.
  2-Carboxy-2,5-dihydro-5-oxofuran-2-acetate <=> 2-Oxo-2,3-dihydrofuran-5-acetate. 2-Carboxy-2,5-dihydro-5-oxofuran-2-acetate <=> 2-Oxo-2,3-dihydrofuran-5-acetate + CO2 (R03470, EC 4.1.1.44). Catalysed by 4-carboxymuconolactone decarboxylase: BP422_02570, BP422_10350, BP422_18855, BP422_24860.
  D-Allose 6-phosphate <=> D-Allulose 6-phosphate (R09030, EC 5.3.1.6). Catalysed by ribose 5-phosphate isomerase B: BP422_23030.
  3-Hydroxy-3-(4-methylpent-3-en-1-yl)glutaryl-CoA <=> 7-Methyl-3-oxo-6-octenoyl-CoA. 3-Hydroxy-3-(4-methylpent-3-en-1-yl)glutaryl-CoA <=> 7-Methyl-3-oxo-6-octenoyl-CoA + Acetate (R08090, EC 4.1.3.4). Catalysed by hydroxymethylglutaryl-CoA lyase: BP422_14595.
  7-Methyl-3-oxo-6-octenoyl-CoA <=> 5-Methylhex-4-enoyl-CoA + Acetyl-CoA. 7-Methyl-3-oxo-6-octenoyl-CoA + CoA <=> 5-Methylhex-4-enoyl-CoA + Acetyl-CoA (R08091, EC 2.3.1.16). Catalysed by acetyl-CoA acyltransferase: BP422_20305.
  (2E)-5-Methylhexa-2,4-dienoyl-CoA <=> 3-Hydroxy-5-methylhex-4-enoyl-CoA. (2E)-5-Methylhexa-2,4-dienoyl-CoA + H2O <=> 3-Hydroxy-5-methylhex-4-enoyl-CoA (R08093, EC 4.2.1.17). Catalysed by enoyl-CoA hydratase: BP422_20775.
  5-Methyl-3-oxo-4-hexenoyl-CoA <=> 3-Methylcrotonyl-CoA. 5-Methyl-3-oxo-4-hexenoyl-CoA + CoA <=> 3-Methylcrotonyl-CoA + Acetyl-CoA (R08095, EC 2.3.1.16). Catalysed by acetyl-CoA acyltransferase: BP422_20305.
  2-Aminoethylphosphonate <=> Phosphonoacetaldehyde. 2-Aminoethylphosphonate + Pyruvate <=> Phosphonoacetaldehyde + L-Alanine (R04152, EC 2.6.1.37). Catalysed by 2-aminoethylphosphonate-pyruvate transaminase: BP422_18145.
  2,3,4,5-Tetrahydrodipicolinate <=> (2S,4S)-4-Hydroxy-2,3,4,5-tetrahydrodipicolinate. 2,3,4,5-Tetrahydrodipicolinate + NAD+ + H2O <=> (2S,4S)-4-Hydroxy-2,3,4,5-tetrahydrodipicolinate + NADH + H+ (R04198, EC 1.17.1.8). Catalysed by 4-hydroxy-tetrahydrodipicolinate reductase: BP422_07695.
  2,3,4,5-Tetrahydrodipicolinate <=> (2S,4S)-4-Hydroxy-2,3,4,5-tetrahydrodipicolinate. 2,3,4,5-Tetrahydrodipicolinate + NADP+ + H2O <=> (2S,4S)-4-Hydroxy-2,3,4,5-tetrahydrodipicolinate + NADPH + H+ (R04199, EC 1.17.1.8). Catalysed by 4-hydroxy-tetrahydrodipicolinate reductase: BP422_07695.
  N-Succinyl-LL-2,6-diaminoheptanedioate <=> N-Succinyl-2-L-amino-6-oxoheptanedioate. N-Succinyl-LL-2,6-diaminoheptanedioate + 2-Oxoglutarate <=> N-Succinyl-2-L-amino-6-oxoheptanedioate + L-Glutamate (R04475, EC 2.6.1.17). Catalysed by acetylornithine/N-succinyldiaminopimelate aminotransferase: BP422_14835, BP422_22520.
  Chloroacetic acid <=> Glycolate. Chloroacetic acid + H2O <=> Glycolate + Hydrochloric acid (R05287, EC 3.8.1.2). Catalysed by 2-haloacid dehalogenase: BP422_11000.
  trans-3-Chloro-2-propene-1-ol <=> trans-3-Chloroallyl aldehyde. trans-3-Chloro-2-propene-1-ol + NAD+ <=> trans-3-Chloroallyl aldehyde + NADH + H+ (R05233, EC 1.1.1.1). Catalysed by S-(hydroxymethyl)glutathione dehydrogenase / alcohol dehydrogenase: BP422_29345; alcohol dehydrogenase, propanol-preferring: BP422_18955.
  cis-3-Chloro-2-propene-1-ol <=> cis-3-Chloroallyl aldehyde. cis-3-Chloro-2-propene-1-ol + NAD+ <=> cis-3-Chloroallyl aldehyde + NADH + H+ (R05234, EC 1.1.1.1). Catalysed by S-(hydroxymethyl)glutathione dehydrogenase / alcohol dehydrogenase: BP422_29345; alcohol dehydrogenase, propanol-preferring: BP422_18955.
  Benzoylacetyl-CoA <=> Benzoyl-CoA. Benzoylacetyl-CoA + CoA <=> Benzoyl-CoA + Acetyl-CoA (R05506, EC 2.3.1.16). Catalysed by acetyl-CoA acyltransferase: BP422_20305.
  Ferulate <=> Feruloyl-CoA. Ferulate + CoA + ATP <=> Feruloyl-CoA + Products of ATP breakdown (R05744, EC 6.2.1.34). Catalysed by trans-feruloyl-CoA synthase: BP422_08130.
  1-Hydroxymethylnaphthalene <=> 1-Naphthaldehyde. 1-Hydroxymethylnaphthalene + NAD+ <=> 1-Naphthaldehyde + NADH + H+ (R06917, EC 1.1.1.1). Catalysed by S-(hydroxymethyl)glutathione dehydrogenase / alcohol dehydrogenase: BP422_29345; alcohol dehydrogenase, propanol-preferring: BP422_18955.
  (2-Naphthyl)methanol <=> 2-Naphthaldehyde. (2-Naphthyl)methanol + NAD+ <=> 2-Naphthaldehyde + NADH + H+ (R06927, EC 1.1.1.1). Catalysed by S-(hydroxymethyl)glutathione dehydrogenase / alcohol dehydrogenase: BP422_29345; alcohol dehydrogenase, propanol-preferring: BP422_18955.
  2-Phenylacetamide <=> Phenylacetic acid. 2-Phenylacetamide + H2O <=> Phenylacetic acid + Ammonia (R02540, EC 3.5.1.4). Catalysed by amidase: BP422_07935, BP422_21110.
  Phenylacetonitrile <=> Phenylacetic acid. Phenylacetonitrile + 2 H2O <=> Phenylacetic acid + Ammonia (R07855, EC 3.5.5.1). Catalysed by nitrilase: BP422_21880.
  3-Hydroxy-5-oxohexanoate <=> 3-Hydroxy-5-oxohexanoyl-CoA. 3-Hydroxy-5-oxohexanoate + Acetyl-CoA <=> 3-Hydroxy-5-oxohexanoyl-CoA + Acetate (R07832, EC 2.8.3.8). Catalysed by acetate CoA/acetoacetate CoA-transferase alpha subunit: BP422_05610, BP422_06195; acetate CoA/acetoacetate CoA-transferase beta subunit: BP422_05615, BP422_06200.
  Benzonitrile <=> Benzoate. Benzonitrile + 2 H2O <=> Benzoate + Ammonia (R05591, EC 3.5.5.1). Catalysed by nitrilase: BP422_21880.
  Benzamide <=> Benzoate. Benzamide + H2O <=> Benzoate + Ammonia (R05590, EC 3.5.1.4). Catalysed by amidase: BP422_07935, BP422_21110.
  Trinitrotoluene <=> 4-Hydroxylamino-2,6-dinitrotoluene. Trinitrotoluene + 2 NADPH + 2 H+ <=> 4-Hydroxylamino-2,6-dinitrotoluene + 2 NADP+ + H2O (R08014, EC 1.-.-.-). Catalysed by N-ethylmaleimide reductase: BP422_00020.
  Trinitrotoluene <=> 4-Hydroxylamino-2,6-dinitrotoluene. Trinitrotoluene + 2 NADH + 2 H+ <=> 4-Hydroxylamino-2,6-dinitrotoluene + 2 NAD+ + H2O (R08017, EC 1.-.-.-). Catalysed by N-ethylmaleimide reductase: BP422_00020.
  Trinitrotoluene <=> 2-Hydroxylamino-4,6-dinitrotoluene. Trinitrotoluene + 2 NADH + 2 H+ <=> 2-Hydroxylamino-4,6-dinitrotoluene + 2 NAD+ + H2O (R08042, EC 1.-.-.-). Catalysed by N-ethylmaleimide reductase: BP422_00020.
  scyllo-Inositol <=> 2,4,6/3,5-Pentahydroxycyclohexanone. scyllo-Inositol + NADP+ <=> 2,4,6/3,5-Pentahydroxycyclohexanone + NADPH + H+ (R09954, EC 1.1.1.-). Catalysed by scyllo-inositol 2-dehydrogenase (NADP+): BP422_14145.
  Methanesulfonic acid <=> Sulfite. Methanesulfonic acid + Reduced FMN + Oxygen <=> FMN + Sulfite + H2O + Formaldehyde (R10206, EC 1.14.14.34, 1.14.14.5). Catalysed by alkanesulfonate monooxygenase: BP422_10030.
  D-Glucosaminate-6-phosphate <=> 2-Dehydro-3-deoxy-6-phospho-D-gluconate. D-Glucosaminate-6-phosphate <=> 2-Dehydro-3-deoxy-6-phospho-D-gluconate + Ammonia (R10408, EC 4.3.1.29). Catalysed by D-glucosaminate-6-phosphate ammonia-lyase: BP422_10950.
  Oxamate <=> Ammonia + Oxalate. Oxamate + H2O <=> Oxalate + Ammonia (R11617, EC 3.5.1.126). Catalysed by oxamate amidohydrolase: BP422_23440.
  3,24-Dioxocholest-4-en-26-oyl-CoA <=> 3-Oxochol-4-en-24-oyl-CoA. 3,24-Dioxocholest-4-en-26-oyl-CoA + CoA <=> 3-Oxochol-4-en-24-oyl-CoA + Propanoyl-CoA (R13467, EC 2.3.1.16). Catalysed by acetyl-CoA acyltransferase: BP422_20305.
  3,22-Dioxochol-4-en-24-oyl-CoA <=> 3-Oxopregnene-20-carboxyl-CoA. 3,22-Dioxochol-4-en-24-oyl-CoA + CoA <=> 3-Oxopregnene-20-carboxyl-CoA + Acetyl-CoA (R13471, EC 2.3.1.16). Catalysed by acetyl-CoA acyltransferase: BP422_20305.
  3-[(3aS,4S,5R,7aS)-5-Hydroxy-7a-methyl-1-oxooctahydro-1H-inden-4-yl]-3-oxopropanoyl-CoA <=> (3aS,4S,5R,7aS)-5-Hydroxy-7a-methyl-1-oxooctahydro-1H-indene-4-carboxyl-CoA + Acetyl-CoA. 3-[(3aS,4S,5R,7aS)-5-Hydroxy-7a-methyl-1-oxooctahydro-1H-inden-4-yl]-3-oxopropanoyl-CoA + CoA <=> (3aS,4S,5R,7aS)-5-Hydroxy-7a-methyl-1-oxooctahydro-1H-indene-4-carboxyl-CoA + Acetyl-CoA (R13479, EC 2.3.1.16). Catalysed by acetyl-CoA acyltransferase: BP422_20305.
  9-Carboxy-6-methyl-3,7-dioxononanoyl-CoA <=> 7-Carboxy-4-methyl-5-oxoheptanoyl-CoA. 9-Carboxy-6-methyl-3,7-dioxononanoyl-CoA + CoA <=> 7-Carboxy-4-methyl-5-oxoheptanoyl-CoA + Acetyl-CoA (R13483, EC 2.3.1.16). Catalysed by acetyl-CoA acyltransferase: BP422_20305.

## Other genes on the map
  BP422_07480: NADH:quinone oxidoreductase [K04755]

## Modules complete in this genome
  Pentose phosphate pathway, non-oxidative phase, fructose-6P => ribose-5P (M00007)
  Assimilatory sulfate reduction, sulfate => H2S (M00176)
  Assimilatory nitrate reduction, nitrate => ammonia (M00531)
  Phosphate acetyltransferase-acetate kinase pathway, acetyl-CoA => acetate (M00579)
